# Cardiolipin Biosynthesis CL(16:1(9Z)/16:1(9Z)/22:5(4Z,7Z,10Z,13Z,16Z)/18:1(11Z)) (SMP0077774, PW078790)

Organism: Bos taurus
Category: Metabolic

## Summary
Cardiolipin (CL) is an important component of the inner mitochondrial membrane where it constitutes about 20% of the total lipid composition. It is essential for the optimal function of numerous enzymes that are involved in mitochondrial energy metabolism. (Wikipedia) Cardiolipin biosynthesis occurs mainly in the mitochondria, but there also exists an alternative synthesis route for CDP-diacylglycerol that takes place in the endoplasmic reticulum. This second route may supplement this pathway. All membrane-localized enzymes are coloured dark green in the image. First, dihydroxyacetone phosphate (or glycerone phosphate) from glycolysis is used by the cytosolic enzyme glycerol-3-phosphate dehydrogenase [NAD(+)] to synthesize sn-glycerol 3-phosphate. Second, the mitochondrial outer membrane enzyme glycerol-3-phosphate acyltransferase esterifies an acyl-group to the sn-1 position of sn-glycerol 3-phosphate to form 1-acyl-sn-glycerol 3-phosphate (lysophosphatidic acid or LPA). Third, the enzyme 1-acyl-sn-glycerol-3-phosphate acyltransferase converts LPA into phosphatidic acid (PA or 1,2-diacyl-sn-glycerol 3-phosphate) by esterifying an acyl-group to the sn-2 position of the glycerol backbone. PA is then transferred to the inner mitochondrial membrane to continue cardiolipin synthesis. Fourth, magnesium-dependent phosphatidate cytidylyltransferase catalyzes the conversion of PA into CDP-diacylglycerol. Fifth, CDP-diacylglycerol--glycerol-3-phosphate 3-phosphatidyltransferase synthesizes phosphatidylglycerophosphate (PGP). Sixth, phosphatidylglycerophosphatase and protein-tyrosine phosphatase dephosphorylates PGP to form phosphatidylglycerol (PG). Last, cardiolipin synthase catalyzes the synthesis of cardiolipin by transferring a phosphatidyl group from a second CDP-diacylglycerol to PG. It requires a divalent metal cation cofactor.

## Proteins
Glycerol-3-phosphate dehydrogenase [NAD(+)], cytoplasmic (GPD1, Q5EA88); Phosphatidate cytidylyltransferase 2 (CDS2, A0JNC1); Dihydroxyacetone phosphate acyltransferase (GNPAT, A4IF87); CDP-diacylglycerol--glycerol-3-phosphate 3-phosphatidyltransferase, mitochondrial (PGS1, Q2KJ28); CRLS1 protein (CRLS1, A5PJS7); Protein tyrosine phosphatase, mitochondrial 1 (PTPMT1, Q2NKZ7); 1-acyl-sn-glycerol-3-phosphate acyltransferase delta (AGPAT4, Q5E9R2)

## Metabolites
CDP-DG(16:1(9Z)/16:1(9Z)); CDP-DG(22:5(4Z,7Z,10Z,13Z,16Z)/18:1(11Z)); CL(16:1(9Z)/16:1(9Z)/22:5(4Z,7Z,10Z,13Z,16Z)/18:1(11Z)); Coenzyme A; Cytidine monophosphate; Cytidine triphosphate; Dihydroxyacetone phosphate; Glycerol 3-phosphate; Hydrogen Ion; LPA(16:1(9Z)/0:0); NAD; NADH; PA(16:1(9Z)/16:1(9Z)); PG(16:1(9Z)/16:1(9Z)); PGP(16:1(9Z)/16:1(9Z)); Palmitoleyl-CoA; Phosphate; Pyrophosphate; Water

## Reactions
1. NADH + Dihydroxyacetone phosphate + Hydrogen Ion => NAD + Glycerol 3-phosphate; enzyme: Glycerol-3-phosphate dehydrogenase [NAD(+)], cytoplasmic (GPD1)
2. Palmitoleyl-CoA + Glycerol 3-phosphate => Coenzyme A + LPA(16:1(9Z)/0:0); enzyme: Dihydroxyacetone phosphate acyltransferase (GNPAT)
3. LPA(16:1(9Z)/0:0) + Palmitoleyl-CoA => Coenzyme A + PA(16:1(9Z)/16:1(9Z)); enzyme: 1-acyl-sn-glycerol-3-phosphate acyltransferase delta (AGPAT4)
4. Transport: PA(16:1(9Z)/16:1(9Z)) [Mitochondrial Outer Membrane] => PA(16:1(9Z)/16:1(9Z)) [Mitochondrial Inner Membrane]
5. Cytidine triphosphate + PA(16:1(9Z)/16:1(9Z)) => CDP-DG(16:1(9Z)/16:1(9Z)) + Pyrophosphate; enzyme: Phosphatidate cytidylyltransferase 2 (CDS2); EC 2.7.7.41
6. CDP-DG(16:1(9Z)/16:1(9Z)) + Glycerol 3-phosphate => Cytidine monophosphate + PGP(16:1(9Z)/16:1(9Z)); enzyme: CDP-diacylglycerol--glycerol-3-phosphate 3-phosphatidyltransferase, mitochondrial (PGS1); EC 2.7.8.5
7. PGP(16:1(9Z)/16:1(9Z)) + Water => PG(16:1(9Z)/16:1(9Z)) + Phosphate; enzyme: Protein tyrosine phosphatase, mitochondrial 1 (PTPMT1)
8. CDP-DG(22:5(4Z,7Z,10Z,13Z,16Z)/18:1(11Z)) + PG(16:1(9Z)/16:1(9Z)) => Cytidine monophosphate + CL(16:1(9Z)/16:1(9Z)/22:5(4Z,7Z,10Z,13Z,16Z)/18:1(11Z)); enzyme: CRLS1 protein (CRLS1)

## Linked pathways
Glycolysis via Dihydroxyacetone phosphate